adenosine nucleotides degradation II in an organism or community that the file does not name
Subsystem of MJR8396C (wtscott31/megasphaera-mjr8396c-gem), a genome-scale metabolic model of an organism or community that the file does not name. It holds 13 reactions and 3 genes.

1. Adenosine aminohydrolase (rxn01137_c0), EC 3.5.4.4
   H2O + H+ + Adenosine → NH3 + Inosine  (cytosol)

2. inosine:phosphate alpha-D-ribosyltransferase (rxn01358_c0), EC 2.4.2.1
   Phosphate + Inosine ⇌ Ribose 1-phosphate + HYXN  (cytosol)
   Genes: KQ958202_1_50 or KQ958207_1_40

3. Deoxyinosine:orthophosphate ribosyltransferase (rxn01985_c0), EC 2.4.2.2, 2.4.2.4
   Phosphate + Deoxyinosine ⇌ HYXN + deoxyribose-1-phosphate  (cytosol)
   Genes: KQ958159_1_6 or KQ958202_1_50 or KQ958207_1_40

4. Deoxyguanosine:orthophosphate ribosyltransferase (rxn01446_c0), EC 2.4.2.2, 2.4.2.4
   Phosphate + Deoxyguanosine ⇌ deoxyribose-1-phosphate + Guanine  (cytosol)
   Genes: KQ958159_1_6 or KQ958202_1_50 or KQ958207_1_40

5. guanosine:phosphate alpha-D-ribosyltransferase (rxn01548_c0), EC 2.4.2.1
   Phosphate + Guanosine ⇌ Ribose 1-phosphate + Guanine  (cytosol)
   Genes: KQ958202_1_50 or KQ958207_1_40

6. Adenosine:phosphate alpha-D-ribosyltransferase (rxn01138_c0), EC 2.4.2.1
   Phosphate + Adenosine ⇌ Ribose 1-phosphate + Adenine  (cytosol)
   Genes: KQ958202_1_50 or KQ958207_1_40

7. Deoxyadenosine:orthophosphate ribosyltransferase (rxn01859_c0), EC 2.4.2.1
   Phosphate + Deoxyadenosine ⇌ Adenine + deoxyribose-1-phosphate  (cytosol)
   Genes: KQ958202_1_50 or KQ958207_1_40

8. deoxyuridine:orthophosphate 2-deoxy-D-ribosyltransferase (rxn01799_c0), EC 2.4.2.2, 2.4.2.4
   Phosphate + Deoxyuridine ⇌ Uracil + deoxyribose-1-phosphate  (cytosol)
   Genes: KQ958159_1_6 or KQ958202_1_50 or KQ958207_1_40

9. purine-nucleoside:phosphate ribosyltransferase (rxn01684_c0), EC 2.4.2.1
   Phosphate + Nebularine ⇌ Ribose 1-phosphate + Purine  (cytosol)
   Genes: KQ958202_1_50 or KQ958207_1_40

10. N-Ribosylnicotinamide:orthophosphate ribosyltransferase (rxn01646_c0), EC 2.4.2.1
   Phosphate + N-Ribosylnicotinamide → H+ + Ribose 1-phosphate + Nicotinamide  (cytosol)
   Genes: KQ958202_1_50 or KQ958207_1_40

11. Nicotinate D-ribonucleoside:orthophosphate ribosyltransferase (rxn01647_c0), EC 2.4.2.1
   Phosphate + Nicotinate D-ribonucleoside → H+ + Ribose 1-phosphate + Niacin  (cytosol)
   Genes: KQ958202_1_50 or KQ958207_1_40

12. Xanthosine:orthophosphate ribosyltransferase (rxn01649_c0), EC 2.4.2.1
   Phosphate + Xanthosine → Ribose 1-phosphate + XAN  (cytosol)
   Genes: KQ958202_1_50 or KQ958207_1_40

13. Deoxyadenosine aminohydrolase (rxn01858_c0), EC 3.5.4.4
   H2O + H+ + Deoxyadenosine → NH3 + Deoxyinosine  (cytosol)